# Peptidoglycan biosynthesis - Bacillus sp. SD-4
KEGG pathway basd00550
Organism: Bacillus sp. SD-4 (Prokaryotes > Bacteria > Bacilli > Bacillus)
Genes are placed on KEGG's reference pathway by orthology. The organism may not use every step.
Class: Metabolism > Glycan biosynthesis and metabolism

Peptidoglycan is a macromolecule made of long aminosugar strands cross-linked by short peptides. It forms the cell wall in bacteria surrounding the cytoplasmic membrane. The glycan strands are typically comprised of repeating N-acetylglucosamine (GlcNAc) and N-acetylmuramic acid (MurNAc) disaccharides. Each MurNAc is linked to a peptide of three to five amino acid residues. Disaccharide subunits are first assembled on the cytoplasmic side of the bacterial membrane on a polyisoprenoid anchor (lipid I and II). Polymerization of disaccharide subunits by transglycosylases and cross-linking of glycan strands by transpeptidases occur on the other side of the membrane. Bacterial cell wall biosynthesis inhibitors form a major class of antibiotics.

## Reactions
* UDP-N-acetyl-alpha-D-glucosamine => UDP-N-acetyl-3-(1-carboxyvinyl)-D-glucosamine. Phosphoenolpyruvate + UDP-N-acetyl-alpha-D-glucosamine <=> UDP-N-acetyl-3-(1-carboxyvinyl)-D-glucosamine + Orthophosphate (R00660, EC 2.5.1.7). Catalysed by UDP-N-acetylglucosamine 1-carboxyvinyltransferase: murA (LCG60_24655), murA (LCG60_24890).
* UDP-N-acetyl-3-(1-carboxyvinyl)-D-glucosamine => UDP-N-acetylmuramate. UDP-N-acetylmuramate + NAD+ <=> UDP-N-acetyl-3-(1-carboxyvinyl)-D-glucosamine + NADH + H+ (R03191, EC 1.3.1.98). Catalysed by UDP-N-acetylmuramate dehydrogenase: murB (LCG60_00650), LCG60_18470.
* UDP-N-acetylmuramate => UDP-N-acetylmuramoyl-L-alanine. ATP + UDP-N-acetylmuramate + L-Alanine <=> ADP + Orthophosphate + UDP-N-acetylmuramoyl-L-alanine (R03193, EC 6.3.2.8). Catalysed by UDP-N-acetylmuramate--alanine ligase: murC (LCG60_04470).
* UDP-N-acetylmuramoyl-L-alanine => UDP-N-acetylmuramoyl-L-alanyl-D-glutamate. ATP + UDP-N-acetylmuramoyl-L-alanine + D-Glutamate <=> ADP + Orthophosphate + UDP-N-acetylmuramoyl-L-alanyl-D-glutamate (R02783, EC 6.3.2.9). Catalysed by UDP-N-acetylmuramoylalanine--D-glutamate ligase: murD (LCG60_00665).
* UDP-N-acetylmuramoyl-L-alanyl-gamma-D-glutamyl-L-lysine + D-Alanyl-D-alanine => UDPMurNAc(oyl-L-Ala-D-gamma-Glu-L-Lys-D-Ala-D-Ala). ATP + UDP-N-acetylmuramoyl-L-alanyl-gamma-D-glutamyl-L-lysine + D-Alanyl-D-alanine <=> ADP + Orthophosphate + UDPMurNAc(oyl-L-Ala-D-gamma-Glu-L-Lys-D-Ala-D-Ala) (R04573, EC 6.3.2.10). Catalysed by UDP-N-acetylmuramoyl-tripeptide--D-alanyl-D-alanine ligase: LCG60_11705, murF (LCG60_23550).
* UDPMurNAc(oyl-L-Ala-D-gamma-Glu-L-Lys-D-Ala-D-Ala) + di-trans,poly-cis-Undecaprenyl phosphate => MurAc(oyl-L-Ala-D-gamma-Glu-L-Lys-D-Ala-D-Ala)-diphospho-undecaprenol. UDPMurNAc(oyl-L-Ala-D-gamma-Glu-L-Lys-D-Ala-D-Ala) + di-trans,poly-cis-Undecaprenyl phosphate <=> UMP + MurAc(oyl-L-Ala-D-gamma-Glu-L-Lys-D-Ala-D-Ala)-diphospho-undecaprenol (R05629, EC 2.7.8.13). Catalysed by phospho-N-acetylmuramoyl-pentapeptide-transferase: mraY (LCG60_00670).
* MurAc(oyl-L-Ala-D-gamma-Glu-L-Lys-D-Ala-D-Ala)-diphospho-undecaprenol => Undecaprenyl-diphospho-N-acetylmuramoyl-(N-acetylglucosamine)-L-alanyl-gamma-D-glutamyl-L-lysyl-D-alanyl-D-alanine. MurAc(oyl-L-Ala-D-gamma-Glu-L-Lys-D-Ala-D-Ala)-diphospho-undecaprenol + UDP-N-acetyl-alpha-D-glucosamine <=> Undecaprenyl-diphospho-N-acetylmuramoyl-(N-acetylglucosamine)-L-alanyl-gamma-D-glutamyl-L-lysyl-D-alanyl-D-alanine + UDP (R05662, EC 2.4.1.227). Catalysed by UDP-N-acetylglucosamine--N-acetylmuramyl-(pentapeptide) pyrophosphoryl-undecaprenol N-acetylglucosamine transferase: murG (LCG60_00655), murG (LCG60_02370).
* UDP-N-acetylmuramoyl-L-alanyl-D-glutamate => UDP-N-acetylmuramoyl-L-alanyl-gamma-D-glutamyl-meso-2,6-diaminopimelate. ATP + UDP-N-acetylmuramoyl-L-alanyl-D-glutamate + meso-2,6-Diaminoheptanedioate <=> ADP + Orthophosphate + UDP-N-acetylmuramoyl-L-alanyl-gamma-D-glutamyl-meso-2,6-diaminopimelate (R02788, EC 6.3.2.13). Catalysed by UDP-N-acetylmuramoyl-L-alanyl-D-glutamate--2,6-diaminopimelate ligase: murE (LCG60_00675).
* UDP-N-acetylmuramoyl-L-alanyl-gamma-D-glutamyl-meso-2,6-diaminopimelate + D-Alanyl-D-alanine => UDP-N-acetylmuramoyl-L-alanyl-D-glutamyl-6-carboxy-L-lysyl-D-alanyl-D-alanine. ATP + UDP-N-acetylmuramoyl-L-alanyl-gamma-D-glutamyl-meso-2,6-diaminopimelate + D-Alanyl-D-alanine <=> ADP + Orthophosphate + UDP-N-acetylmuramoyl-L-alanyl-D-glutamyl-6-carboxy-L-lysyl-D-alanyl-D-alanine (R04617, EC 6.3.2.10). Catalysed by UDP-N-acetylmuramoyl-tripeptide--D-alanyl-D-alanine ligase: LCG60_11705, murF.
* UDP-N-acetylmuramoyl-L-alanyl-D-glutamyl-6-carboxy-L-lysyl-D-alanyl-D-alanine + di-trans,poly-cis-Undecaprenyl phosphate => Undecaprenyl-diphospho-N-acetylmuramoyl-L-alanyl-D-glutamyl-meso-2,6-diaminopimeloyl-D-alanyl-D-alanine. UDP-N-acetylmuramoyl-L-alanyl-D-glutamyl-6-carboxy-L-lysyl-D-alanyl-D-alanine + di-trans,poly-cis-Undecaprenyl phosphate <=> UMP + Undecaprenyl-diphospho-N-acetylmuramoyl-L-alanyl-D-glutamyl-meso-2,6-diaminopimeloyl-D-alanyl-D-alanine (R05630, EC 2.7.8.13). Catalysed by phospho-N-acetylmuramoyl-pentapeptide-transferase: mraY.
* Undecaprenyl-diphospho-N-acetylmuramoyl-L-alanyl-D-glutamyl-meso-2,6-diaminopimeloyl-D-alanyl-D-alanine => Undecaprenyl-diphospho-N-acetylmuramoyl-(N-acetylglucosamine)-L-alanyl-D-glutamyl-meso-2,6-diaminopimeloyl-D-alanyl-D-alanine. Undecaprenyl-diphospho-N-acetylmuramoyl-L-alanyl-D-glutamyl-meso-2,6-diaminopimeloyl-D-alanyl-D-alanine + UDP-N-acetyl-alpha-D-glucosamine <=> Undecaprenyl-diphospho-N-acetylmuramoyl-(N-acetylglucosamine)-L-alanyl-D-glutamyl-meso-2,6-diaminopimeloyl-D-alanyl-D-alanine + UDP (R05032, EC 2.4.1.227). Catalysed by UDP-N-acetylglucosamine--N-acetylmuramyl-(pentapeptide) pyrophosphoryl-undecaprenol N-acetylglucosamine transferase: murG.
* UDP-N-acetyl-3-(1-carboxyvinyl)-D-glucosamine => UDP-N-acetylmuramate. UDP-N-acetylmuramate + NADP+ <=> UDP-N-acetyl-3-(1-carboxyvinyl)-D-glucosamine + NADPH + H+ (R03192, EC 1.3.1.98). Catalysed by UDP-N-acetylmuramate dehydrogenase: murB, LCG60_18470.
* D-Alanine <=> D-Alanyl-D-alanine. ATP + 2 D-Alanine <=> ADP + Orthophosphate + D-Alanyl-D-alanine (R01150, EC 6.3.2.4). Catalysed by D-alanine-D-alanine ligase: ddlB (LCG60_09705), LCG60_23555.
* di-trans,poly-cis-Undecaprenol => di-trans,poly-cis-Undecaprenyl phosphate. ATP + di-trans,poly-cis-Undecaprenol <=> ADP + di-trans,poly-cis-Undecaprenyl phosphate (R05626, EC 2.7.1.66). Catalysed by undecaprenol kinase: LCG60_02605.
* trans,trans-Farnesyl diphosphate => di-trans,poly-cis-Undecaprenyl diphosphate. trans,trans-Farnesyl diphosphate + 8 Isopentenyl diphosphate <=> di-trans,poly-cis-Undecaprenyl diphosphate + 8 Diphosphate (R06447, EC 2.5.1.31). Catalysed by undecaprenyl diphosphate synthase: uppS (LCG60_00210).
* di-trans,poly-cis-Undecaprenyl diphosphate => di-trans,poly-cis-Undecaprenyl phosphate. di-trans,poly-cis-Undecaprenyl diphosphate + H2O <=> di-trans,poly-cis-Undecaprenyl phosphate + Orthophosphate (R05627, EC 3.6.1.27). Catalysed by undecaprenyl-diphosphatase: LCG60_09275, uppP (LCG60_14430), LCG60_20365, uppP (LCG60_27410); undecaprenyl-diphosphatase: LCG60_09190, LCG60_09540.

## Other genes on the map
* LCG60_11030: PBP1A family penicillin-binding protein [K05366; EC 2.4.99.28, 3.4.16.4]
* LCG60_15885: PBP1A family penicillin-binding protein [K12555; EC 2.4.99.28, 3.4.16.4]
* LCG60_21805: PBP1A family penicillin-binding protein [K12555; EC 2.4.99.28, 3.4.16.4]
* LCG60_22205: PBP1A family penicillin-binding protein [K21464; EC 2.4.99.28, 3.4.16.4]
* spoVE (LCG60_00660): (GenBank) stage V sporulation protein E [K03588; EC 2.4.99.28]
* ftsW (LCG60_00845): (GenBank) putative lipid II flippase FtsW [K03588; EC 2.4.99.28]
* LCG60_01900: rod shape-determining protein RodA [K05837; EC 2.4.99.28]
* LCG60_15285: rod shape-determining protein RodA [K05837; EC 2.4.99.28]
* LCG60_00685: penicillin-binding protein [K08724]
* LCG60_00680: stage V sporulation protein D [K08384]
* LCG60_02470: penicillin-binding protein 2 [K21465]
* LCG60_07500: penicillin-binding protein 2 [K21465]
* LCG60_09595: penicillin-binding protein 2 [K21465]
* LCG60_10305: penicillin-binding protein 2 [K21465]
* dacF (LCG60_01500): (GenBank) serine-type D-Ala-D-Ala carboxypeptidase DacF [K07258; EC 3.4.16.4]
* LCG60_09965: serine hydrolase [K07258; EC 3.4.16.4]
* LCG60_12895: D-alanyl-D-alanine carboxypeptidase [K07258; EC 3.4.16.4]
* LCG60_14955: D-alanyl-D-alanine carboxypeptidase [K07258; EC 3.4.16.4]
* LCG60_18160: D-alanyl-D-alanine carboxypeptidase [K07258; EC 3.4.16.4]
* dacB (LCG60_21735): (GenBank) D-alanyl-D-alanine carboxypeptidase DacB [K07258; EC 3.4.16.4]
* LCG60_22280: D-alanyl-D-alanine carboxypeptidase [K07258; EC 3.4.16.4]
* LCG60_27325: D-alanyl-D-alanine carboxypeptidase [K07258; EC 3.4.16.4]
* LCG60_03605: M15 family metallopeptidase [K07260; EC 3.4.17.14]
* LCG60_05285: M15 family metallopeptidase [K07260; EC 3.4.17.14]
* LCG60_12335: M15 family metallopeptidase [K07260; EC 3.4.17.14]
